One subsystem of PnecC-FNE-F8_SEED_model (celawson87/reverseEcology), a genome-scale metabolic model of an organism or community that the file does not name: 16 reactions and 13 genes.
The model file names no subsystems; reactions are grouped by the subsystem or pathway that their identifiers have in BiGG, VMH, KEGG or MetaCyc, so a group may be only a fragment of its pathway.

1. L-Arginine carboxy-lyase, EC 4.1.1.19
   H+ + L-Arginine → CO2 + Agmatine  (cytosol_0)
   Genes: PnecC-FNE-F8_CDS_3645

2. L-Proline:NAD+ 5-oxidoreductase, EC 1.5.1.2
   L-Proline + NAD ⇌ H+ + NADH + 1-Pyrroline-5-carboxylate  (cytosol_0)
   Genes: PnecC-FNE-F8_CDS_4622

3. L-Proline:NADP+ 5-oxidoreductase, EC 1.5.1.2
   NADP + L-Proline ⇌ H+ + 1-Pyrroline-5-carboxylate + NADPH  (cytosol_0)
   Genes: PnecC-FNE-F8_CDS_4622

4. N2-Acetyl-L-ornithine:2-oxoglutarate aminotransferase, EC 2.6.1.11
   2-Oxoglutarate + N-Acetylornithine ⇌ 2-Acetamido-5-oxopentanoate + L-Glutamate  (cytosol_0)
   Genes: PnecC-FNE-F8_CDS_4564

5. ATP:L-glutamate 5-phosphotransferase, EC 2.7.2.11
   H+ + ATP + L-Glutamate ⇌ L-Glutamyl 5-phosphate + ADP  (cytosol_0)
   Genes: PnecC-FNE-F8_CDS_3016

6. L-Glutamate-5-semialdehyde:NADP+ 5-oxidoreductase (phosphorylationg), EC 1.2.1.41
   L-Glutamyl 5-phosphate + NADPH → L-Glutamate5-semialdehyde + NADP + Phosphate  (cytosol_0)
   Genes: PnecC-FNE-F8_CDS_2817

7. L-glutamate 5-semialdehyde dehydratase (spontaneous)
   L-Glutamate5-semialdehyde → H+ + H2O + 1-Pyrroline-5-carboxylate  (cytosol_0)
   Genes: unknown gene

8. Acetyl-CoA:L-glutamate N-acetyltransferase, EC 2.3.1.1
   L-Glutamate + Acetyl-CoA → H+ + N-Acetyl-L-glutamate + CoA  (cytosol_0)
   Genes: PnecC-FNE-F8_CDS_3033 or PnecC-FNE-F8_CDS_2519

9. N2-Acetyl-L-ornithine:L-glutamate N-acetyltransferase, EC 2.3.1.35
   L-Glutamate + N-Acetylornithine ⇌ Ornithine + N-Acetyl-L-glutamate  (cytosol_0)
   Genes: PnecC-FNE-F8_CDS_3033

10. L-Ornithine carboxy-lyase, EC 4.1.1.17
   H+ + Ornithine → Putrescine + CO2  (cytosol_0)
   Genes: PnecC-FNE-F8_CDS_3645

11. Carbamoyl-phosphate:L-ornithine carbamoyltransferase, EC 2.1.3.3
   Ornithine + Carbamoylphosphate → 2 H+ + Phosphate + Citrulline  (cytosol_0)
   Genes: PnecC-FNE-F8_CDS_4591

12. ATP:N-acetyl-L-glutamate 5-phosphotransferase, EC 2.7.2.8
   H+ + ATP + N-Acetyl-L-glutamate ⇌ n-acetylglutamyl-phosphate + ADP  (cytosol_0)
   Genes: PnecC-FNE-F8_CDS_4235

13. N-Acetyl-L-glutamate-5-semialdehyde:NADP+ 5-oxidoreductase, EC 1.2.1.38
   n-acetylglutamyl-phosphate + NADPH → NADP + 2-Acetamido-5-oxopentanoate + Phosphate  (cytosol_0)
   Genes: PnecC-FNE-F8_CDS_4078

14. Urea-1-carboxylate amidohydrolase, EC 3.5.1.54
   3 H+ + Allophanate + H2O → 2 NH3 + 2 CO2  (cytosol_0)
   Genes: unknown gene and PnecC-FNE-F8_CDS_3495

15. 4-Aminobutyraldehyde:NAD+ oxidoreductase, EC 1.2.1.3
   4-Aminobutanal + NADP + H2O → 2 H+ + GABA + NADPH  (cytosol_0)
   Genes: PnecC-FNE-F8_CDS_3035 or PnecC-FNE-F8_CDS_3667

16. 4-aminobutanal:NAD+ 1-oxidoreductase, EC 1.2.1.3
   4-Aminobutanal + H2O + NAD → 2 H+ + NADH + GABA  (cytosol_0)
   Genes: PnecC-FNE-F8_CDS_3035 or PnecC-FNE-F8_CDS_3667

Genes: PnecC-FNE-F8_CDS_3645, PnecC-FNE-F8_CDS_4622, PnecC-FNE-F8_CDS_4564, PnecC-FNE-F8_CDS_2817, PnecC-FNE-F8_CDS_3016, PnecC-FNE-F8_CDS_3495, PnecC-FNE-F8_CDS_3035, PnecC-FNE-F8_CDS_3667, PnecC-FNE-F8_CDS_3033, PnecC-FNE-F8_CDS_2519, PnecC-FNE-F8_CDS_4078, PnecC-FNE-F8_CDS_4591, PnecC-FNE-F8_CDS_4235

Subsystem: Arginine and proline metabolism